PWY-6151-GS in Diaphorobacter nitroreducens
Subsystem of Diaphorobacter-nitroreducens (paromita98/RECONSTRUCTION-OF-GENOME-SCALE-METABOLIC-MODEL), a genome-scale metabolic model of Diaphorobacter nitroreducens. It holds 4 reactions and 2 genes.

1. 5-Methyltetrahydropteroyltri-L-glutamate:L-homocysteine S-methyltransferase (rxn03052_c0), EC 2.1.1.14
   Homocysteine + 5-Methyltetrahydropteroyltri-L-glutamate -> L-Methionine + Tetrahydropteroyltri-L-glutamate  (cytosol)
   Genes: NZ_CP016278_1_608162_605820

2. ATP:L-methionine S-adenosyltransferase (rxn00126_c0), EC 2.5.1.6, 2.4.2.13
   H2O + ATP + L-Methionine -> PPi + Phosphate + H+ + S-Adenosyl-L-methionine  (cytosol)
   Genes: NZ_CP016278_1_2461404_2462552

3. 5-methyltetrahydropteroyltri-L-glutamate:L-selenohomocysteine Se-methyltransferase (rxn16206_c0), EC 2.1.1.14
   5-Methyltetrahydropteroyltri-L-glutamate + Selenohomocysteine <-> Tetrahydropteroyltri-L-glutamate + Selenomethionine  (cytosol)
   Genes: NZ_CP016278_1_608162_605820

4. ATP:L-selenomethione S-adenosyltransferase (rxn03264_c0), EC 2.5.1.6, 2.4.2.13
   H2O + ATP + Selenomethionine -> PPi + Phosphate + H+ + Se-Adenosylselenomethionine  (cytosol)
   Genes: NZ_CP016278_1_2461404_2462552